One subsystem of Path2Models BMID000000142243, a genome-scale metabolic model of Desulfitobacterium dichloroeliminans (strain LMG P-21439 / DCA1): 6 reactions and 11 genes.
The model assigns no subsystems; reactions are grouped by the KEGG pathway of their KEGG reaction, so a group may be only a fragment of its pathway. Arrows are two-way because the pipeline did not curate directions.

- H(+) + ADP + phosphate + UDP-N-acetylmuramoyl-L-alanyl-D-glutamate(4-) ⇌ UDP-N-acetylmuramoyl-L-alaninate(3-) + ATP + D-glutamate in the intracellular. UDP-N-acetylmuramoyl-L-alanine:D-glutamate ligase(ADP-forming) (EC 6.3.2.9), encoded by Desdi_2808. KEGG R02783.
- L-glutamate ⇌ D-glutamate in the intracellular. glutamate racemase (EC 5.1.1.3), encoded by Desdi_3111. KEGG R00260.
- H(+) + UDP-N-acetylmuramoyl-L-alaninate(3-) + ADP + phosphate ⇌ ATP + L-alanine zwitterion + UDP-N-acetyl-alpha-D-muramate in the intracellular. UDP-N-acetylmuramate:L-alanine ligase (ADP-forming) (EC 6.3.2.8), encoded by Desdi_0587. KEGG R03193.
- H2O + L-glutamine zwitterion ⇌ NH4(+) + L-glutamate in the intracellular. L-Glutamine amidohydrolase (EC 1.4.1.13, 1.4.7.1, 3.5.1.2, 3.5.1.38, 4.3.3.6, 6.3.5.4, 6.3.5.5), encoded by Desdi_0681 or Desdi_0806 or Desdi_1048. KEGG R00256.
- H2O + NADP(+) + L-glutamate ⇌ H(+) + NH4(+) + 2-oxoglutarate + NADPH in the intracellular. L-Glutamate:NADP+ oxidoreductase (deaminating) (EC 1.4.1.13, 1.4.1.2, 1.4.1.3, 1.4.1.4), encoded by Desdi_3476 or Desdi_0685 or Desdi_1565 or Desdi_2425 or Desdi_3301. KEGG R00248.
- H2O + NAD(+) + L-glutamate ⇌ H(+) + NADH(2-) + NH4(+) + 2-oxoglutarate in the intracellular. L-glutamate:NAD+ oxidoreductase (deaminating) (EC 1.4.1.2, 1.4.1.3, 1.4.1.4), encoded by Desdi_3476 or Desdi_0685 or Desdi_1565 or Desdi_2425 or Desdi_3301. KEGG R00243.

Subsystem: D-Glutamine and D-glutamate metabolism